645462.3 (emmamglass/PATHGENN): Propanoate metabolism
Organism: Clostridioides difficile CD196
9 reactions and 17 genes.
The model file names no subsystems; reactions are grouped by the subsystem or pathway that their identifiers have in BiGG, VMH, KEGG or MetaCyc, so a group may be only a fragment of its pathway.
Identifiers like pdc:CDIF630_02111 are KEGG genes, often of other species, which seem to stand in for this genome's matching genes.

- Propanal + NADH + H+ ⇌ Optal + NAD in the cytosol. Propane-1,3-diol:NAD+ 1-oxidoreductase (EC 1.1.1.1, 1.1.1.202), encoded by pdc:CDIF630_02111.
- Acetate + Acetoacetyl-CoA ⇌ Acetyl-CoA + Acetoacetate in the cytosol. Acetoacetyl-CoA:acetate CoA-transferase (EC 2.8.3.-, 2.8.3.8), encoded by cdc:CD196_2519 or cdc:CD196_2518.
- Propionate + ATP ⇌ Propionyl phosphate + ADP in the cytosol. ATP:propanoate phosphotransferase (EC 2.7.2.1, 2.7.2.15), encoded by cdf:CD630_11750.
- Phosphate + Propionyl-CoA ⇌ CoA + Propionyl phosphate in the cytosol. PTAALT-RXN (EC 2.3.1.-, 2.3.1.222, 2.3.1.8), encoded by cdc:CD196_2524 or pdc:CDIF630_02124 or rtg:NCTC13098_06494.
- Lactoyl-CoA ⇌ H2O + Acrylyl-CoA in the cytosol. Lactoyl-CoA hydro-lyase (EC 4.2.1.54), encoded by cno:NT01CX_2368 or dmi:Desmer_1800 or meg:DKB62_04100.
- Propionate + ATP + CoA ⇌ ADP + Phosphate + Propionyl-CoA in the cytosol. Propanoate:CoA ligase (ADP-forming) (EC 6.2.1.13), encoded by tgg:A3K92_07265.
- 2-Oxobutyrate + CoA ⇌ Propionyl-CoA + Formate in the cytosol. 2-Oxobutanoate formate lyase (EC 2.3.1.-, 2.3.1.54), encoded by cdc:CD196_0706 or pca:Pcar_1397 or ctae:BGI42_07810 or cale:FDN13_05170.
- Glycerone-phosphate → Phosphate + 2-Oxopropanal in the cytosol. Glycerone-Phosphate Phosphate-Lyase (Methylglyoxal-Forming) (EC 4.2.3.3), encoded by cdf:CD630_11530.
- 2-Hydroxybutyrate + NAD ⇌ NADH + H+ + 2-Oxobutyrate in the cytosol. 2-Hydroxybutyrate:NAD+ oxidoreductase (EC 1.1.1.27), encoded by cdc:CD196_2027.